De Novo Triacylglycerol Biosynthesis TG(18:0/15:0/22:1(13Z)) (SMP0152189, PW153858)

Organism: Bos taurus
Category: Metabolite Pathway / Metabolic
Propagated by homology from SMP0018273

Description:
A triglyceride (TG, triacylglycerol, TAG, or triacylglyceride) is an ester derived from glycerol and three fatty acids. Triglycerides are the main constituents of body fat in humans and other animals, as well as vegetable fat. They are also present in the blood to enable the bidirectional transference of adipose fat and blood glucose from the liver, and are a major component of human skin oils. (Wikipedia) De novo biosynthesis of triglycerides is also known as the phosphatidic acid pathway, and it is mainly associated with the liver and adipose tissue. All membrane-localized enzymes are coloured dark green in the image. First, dihydroxyacetone phosphate (or glycerone phosphate) from glycolysis is used by the cytosolic enzyme glycerol-3-phosphate dehydrogenase [NAD(+)] to synthesize sn-glycerol 3-phosphate. Second, the mitochondrial outer membrane enzyme glycerol-3-phosphate acyltransferase esterifies an acyl-group to the sn-1 position of sn-glycerol 3-phosphate to form 1-acyl-sn-glycerol 3-phosphate (lysophosphatidic acid or LPA). The next three steps are localized to the endoplasmic reticulum membrane. The enzyme 1-acyl-sn-glycerol-3-phosphate acyltransferase converts LPA into phosphatidic acid (1,2-diacyl-sn-glycerol 3-phosphate) by esterifying an acyl-group to the sn-2 position of the glycerol backbone. Next, magnesium-dependent phosphatidate phosphatase catalyzes the conversion of phosphatidic acid into diacylglycerol. Last, the enzyme diacylglycerol O-acyltransferase synthesizes triacylglycerol from diacylglycerol and a fatty acyl-CoA.

Proteins:
Glycerol-3-phosphate dehydrogenase [NAD(+)], cytoplasmic (GPD1, Q5EA88)

Metabolites:
Coenzyme A; DG(18:0/15:0/0:0); Dihydroxyacetone phosphate; Erucoyl-CoA; Glycerol 3-phosphate; Hydrogen Ion; LysoPA(18:0/0:0); NAD; NADH; PA(18:0/15:0); Pentadecanoyl-CoA; Phosphate; Stearoyl-CoA; TG(18:0/15:0/22:1(13Z)); Water

Reactions among these elements:
1. Dihydroxyacetone phosphate + NADH => Glycerol 3-phosphate + NAD; enzyme: Glycerol-3-phosphate dehydrogenase [NAD(+)], cytoplasmic (GPD1)
2. Stearoyl-CoA + Glycerol 3-phosphate => Coenzyme A + LysoPA(18:0/0:0); enzyme: Glycerol-3-phosphate acyltransferase (GNPAT), glycerol-3-phosphate acyltransferase
3. LysoPA(18:0/0:0) + Pentadecanoyl-CoA => Coenzyme A + PA(18:0/15:0); enzyme: 1-Acyl-sn-glycerol-3-phosphate acyltransferase
4. PA(18:0/15:0) + Water => DG(18:0/15:0/0:0) + Phosphate; enzyme: Phosphatidate phosphatase
5. DG(18:0/15:0/0:0) + Erucoyl-CoA => TG(18:0/15:0/22:1(13Z)) + Coenzyme A; enzyme: Diacylglycerol O-acyltransferase

References:
PMID 16305752, PMID 16276094, PMID 11860120, PMID 19393038, PMID 11827942, PMID 12077321